One subsystem of SRR9219961.asm1 (Gibbons-Lab/2021_microbiome_course_data), a genome-scale metabolic model of an organism or community that the file does not name: 3 reactions and 4 genes.
The model file names no subsystems; reactions are grouped by the subsystem or pathway that their identifiers have in BiGG, VMH, KEGG or MetaCyc, so a group may be only a fragment of its pathway.

reaction | equation | compartment | EC | gene rule | PMID
Phosphoribosylamine---glycine ligase | ATP + Glycine + 5-Phospho-beta-D-ribosylamine <-> ADP + N1-(5-Phospho-D-ribosyl)glycinamide + H+ + Phosphate | cytosol | 6.3.4.13 | k141_183_62 | -
Phosphoribosylformylglycinamidine cyclo-ligase | ATP + 2-(Formamido)-N1-(5-phospho-D-ribosyl)acetamidine -> ADP + 5-amino-1-(5-phospho-D-ribosyl)imidazole + Phosphate + H+ | cytosol | 6.3.3.1 | k141_183_65 | -
Phosphoribosylaminoimidazole carboxylase  ATP dependent | 5-amino-1-(5-phospho-D-ribosyl)imidazole + ATP + CO2 + H2O -> 5-amino-1-(5-phospho-D-ribosyl)imidazole-4-carboxylate + ADP + 2 H+ + Phosphate | cytosol | - | k141_183_73 and k141_183_74 | -

Subsystem: Purine metabolism (De novo)